Cardiolipin Biosynthesis CL(i-12:0/15:0/i-22:0/i-24:0) (SMP0232617)

Organism: Homo sapiens
Category: Metabolite Pathway / Metabolic

Reactions among these elements:
1. Dihydroxyacetone phosphate + NADH => Glycerol 3-phosphate + NAD; enzyme: Glycerol-3-phosphate dehydrogenase [NAD(+)], cytoplasmic (GPD1)
2. Isododecanoyl-CoA + Glycerol 3-phosphate => Coenzyme A + LysoPA(i-12:0/0:0); enzyme: Glycerol-3-phosphate acyltransferase (GPAM)

Proteins:
Glycerol-3-phosphate dehydrogenase [NAD(+)], cytoplasmic (GPD1, P21695); 1-Acyl-sn-glycerol-3-phosphate acyltransferase epsilon (AGPAT5, Q9NUQ2); Phosphatidate cytidylyltransferase 2 (CDS2, O95674); CDP-diacylglycerol--glycerol-3-phosphate 3-phosphatidyltransferase, mitochondrial (PGS1, Q32NB8); Phosphatidylglycerophosphatase and protein-tyrosine phosphatase 1 (PTPMT1, Q8WUK0); Cardiolipin synthase (CRLS1, Q9UJA2); Glycerol-3-phosphate acyltransferase

Genes in the diagram:
GPAM

Metabolites:
CDP-DG(i-22:0/i-24:0); Coenzyme A; Cytidine monophosphate; Cytidine triphosphate; Dihydroxyacetone phosphate; Glycerol 3-phosphate; Hydrogen Ion; Isododecanoyl-CoA; LysoPA(i-12:0/0:0); NAD; NADH; Pentadecanoyl-CoA; PG(16:0/16:0); Phosphate; Pyrophosphate; Water

Summary:
Cardiolipin (CL) is an important component of the inner mitochondrial membrane where it constitutes about 20% of the total lipid composition. It is essential for the optimal function of numerous enzymes that are involved in mitochondrial energy metabolism (Wikipedia). Cardiolipin biosynthesis occurs mainly in the mitochondria, but there also exists an alternative synthesis route for CDP-diacylglycerol that takes place in the endoplasmic reticulum. This second route may supplement this pathway. All membrane-localized enzymes are coloured dark green in the image. First, dihydroxyacetone phosphate (or glycerone phosphate) from glycolysis is used by the cytosolic enzyme glycerol-3-phosphate dehydrogenase [NAD(+)] to synthesize sn-glycerol 3-phosphate. Second, the mitochondrial outer membrane enzyme glycerol-3-phosphate acyltransferase esterifies an acyl-group to the sn-1 position of sn-glycerol 3-phosphate to form 1-acyl-sn-glycerol 3-phosphate (lysophosphatidic acid or LPA). Third, the enzyme 1-acyl-sn-glycerol-3-phosphate acyltransferase converts LPA into phosphatidic acid (PA or 1,2-diacyl-sn-glycerol 3-phosphate) by esterifying an acyl-group to the sn-2 position of the glycerol backbone. PA is then transferred to the inner mitochondrial membrane to continue cardiolipin synthesis. Fourth, magnesium-dependent phosphatidate cytidylyltransferase catalyzes the conversion of PA into CDP-diacylglycerol. Fifth, CDP-diacylglycerol--glycerol-3-phosphate 3-phosphatidyltransferase synthesizes phosphatidylglycerophosphate (PGP). Sixth, phosphatidylglycerophosphatase and protein-tyrosine phosphatase dephosphorylates PGP to form phosphatidylglycerol (PG). Last, cardiolipin synthase catalyzes the synthesis of cardiolipin by transferring a phosphatidyl group from a second CDP-diacylglycerol to PG. It requires a divalent metal cation cofactor.

References:
PMID 16678169, PMID 21173190, PMID 22409430, PMID 16460752, PMID 24549054, PMID 7772607, PMID 14702039, PMID 17974005